Glycine, serine, alanine, and threonine metabolism in Escherichia coli O104 H4 str 2009EL 2071
Subsystem of AGORA2 Escherichia coli O104 H4 str 2009EL 2071, a genome-scale metabolic model of Escherichia coli O104 H4 str 2009EL 2071, version 2.01. It holds 23 reactions and 44 genes.

reaction | equation | compartment | EC | gene rule | PMID
Aminoacetone:Oxygen Oxidoreductase (Deaminating) (Flavin-Containing) | ammonioacetone + H2O + O2 → Hydrogen peroxide + methylglyoxal + Ammonium | cytosol | 1.4.3.21, 1.4.3.4, 1.4.3.6 | O3O_RS14010 | -
O3-Acetyl-L-serine acetate-lyase (adding 3,4-dihydroxypyridin-1-yl) | 3,4-Dihydroxypyridine + O-Acetyl-L-serine ⇌ 3-(3,4-Dihydroxypyridin-1-yl)-L-alanine + Acetate + 2 H+ | cytosol | - | WP_001034031.1 or O3O_RS09555 | -
aspartate kinase, irreversible | L-aspartate + ATP → 4-Phospho-L-aspartate + ADP | cytosol | - | 1133853.3.4533.peg or 1133853.3.5019.peg or 1133853.3.5103.peg | -
aspartate-semialdehyde dehydrogenase | L-Aspartate 4-semialdehyde + NADP+ + phosphate ⇌ 4-Phospho-L-aspartate + H+ + NADPH | cytosol | 1.2.1.11 | 1133853.3.1643_2.peg or 1133853.3.389_2.peg | -
choline dehydrogenase | Choline + NAD+ → betaine aldehyde + H+ + NADH | cytosol | 1.1.1.-, 1.1.1.1 | O3O_RS21125 or (O3O_RS21030 or WP_000737352.1 or O3O_RS23530 or WP_001386983.1 or O3O_RS00865 or O3O_RS29400 or WP_000061766.1 or O3O_RS14985 or O3O_RS13570 or O3O_RS25905) | -
betaine-aldehyde dehydrogenase | betaine aldehyde + H2O + NAD+ → glycine betaine + 2 H+ + NADH | cytosol | 1.2.1.8 | O3O_RS21120 | -
betaine-aldehyde dehydrogenase | betaine aldehyde + H2O + NADP+ → glycine betaine + 2 H+ + NADPH | cytosol | 1.2.1.8 | O3O_RS21120 | -
homoserine dehydrogenase (NADH) | L-homoserine + NAD+ ⇌ L-Aspartate 4-semialdehyde + H+ + NADH | cytosol | 1.1.1.3 | 1133853.3.4533_1.peg or 1133853.3.5103_1.peg | -
homoserine dehydrogenase (NADPH) | L-homoserine + NADP+ ⇌ L-Aspartate 4-semialdehyde + H+ + NADPH | cytosol | 1.1.1.3 | 1133853.3.4533.peg or 1133853.3.5103.peg | -
homoserine kinase | ATP + L-homoserine → ADP + H+ + O-phosphonato-L-homoserine(2-) | cytosol | 2.7.1.39 | 1133853.3.4532_6.peg | -
Threonine Synthase | H2O + O-phosphonato-L-homoserine(2-) → phosphate + L-threonine | cytosol | 4.2.3.1 | 1133853.3.4531.peg | -
Threonine aldolase | L-threonine → Acetaldehyde + Glycine | cytosol | - | 1133853.3.3606.peg | -
glycine-cleavage complex | Glycine + H+ + Lipoylprotein → S-Aminomethyldihydrolipoylprotein + CO2 | cytosol | 1.4.4.2 | O3O_RS05060 | -
glycine cleavage complex | S-Aminomethyldihydrolipoylprotein + 5,6,7,8-Tetrahydrofolate → Dihydrolipolprotein + 5,10-Methylenetetrahydrofolate + Ammonium | cytosol | 2.1.2.10 | (O3O_RS05050 and O3O_RS05055) or (O3O_RS07125 or WP_001028614.1 or WP_000173474.1) | -
glycine-cleavage complex | Dihydrolipolprotein + NAD+ → H+ + Lipoylprotein + NADH | cytosol | 1.8.1.4 | O3O_RS22130 or (O3O_RS05060 and O3O_RS05055) or (unknown gene and O3O_RS05055 and unknown gene) | -
Glycine Hydroxymethyltransferase, Reversible | L-serine + 5,6,7,8-Tetrahydrofolate ⇌ Glycine + H2O + 5,10-Methylenetetrahydrofolate | cytosol | 2.1.2.1 | 1133853.3.1387.peg | -
glycine C-acetyltransferase | Acetyl-CoA + Glycine ⇌ L-2-amino-3-oxobutanoic acid + CoA | cytosol | 2.3.1.29 | 1133853.3.143_4.peg or 1133853.3.837_5.peg | -
L-threonine dehydrogenase | NAD+ + L-threonine → L-2-amino-3-oxobutanoic acid + H+ + NADH | cytosol | 1.1.1.103 | 1133853.3.144.peg | -
L-Threonine Deaminase | L-threonine → 2-Oxobutanoate + Ammonium | cytosol | 4.3.1.19 | 1133853.3.5281_3.peg or 1133853.3.697_2.peg | -
O-carbamoyl-L-serine ammonia-lyase (decarboxylating; pyruvate-forming) | H2O + H+ + O-Carbamoyl-L-serine ⇌ CO2 + 2 Ammonium + Pyruvate | cytosol | - | WP_000626410.1 | -
Phosphoserine Transaminase | 3-phosphonatooxypyruvate(3-) + L-glutamate → 2-Oxoglutarate + O-Phospho-L-serine | cytosol | 2.6.1.52 | 1133853.3.3566_2.peg | -
Phosphoserine Phosphatase (L-Serine) | H2O + O-Phospho-L-serine → phosphate + L-serine | cytosol | 3.1.3.3 | 1133853.3.1378_6.peg or 1133853.3.4552_4.peg | -
d_Serine deaminase | D-serine → Ammonium + Pyruvate | cytosol | 4.3.1.18 | O3O_RS07795 or WP_000426433.1 | -

Genes: O3O_RS14010, WP_001034031.1, O3O_RS09555, 1133853.3.1643_2.peg, 1133853.3.389_2.peg, 1133853.3.4533.peg, 1133853.3.5019.peg, 1133853.3.5103.peg, O3O_RS21120, O3O_RS21125, O3O_RS21030, WP_000737352.1, O3O_RS23530, WP_001386983.1, O3O_RS00865, O3O_RS29400, WP_000061766.1, O3O_RS14985, O3O_RS13570, O3O_RS25905, O3O_RS05060, O3O_RS05050, O3O_RS05055, O3O_RS07125, WP_001028614.1, WP_000173474.1, O3O_RS22130, 1133853.3.1387.peg, 1133853.3.143_4.peg, 1133853.3.837_5.peg, 1133853.3.4533_1.peg, 1133853.3.5103_1.peg, 1133853.3.4532_6.peg, WP_000626410.1, 1133853.3.3566_2.peg, 1133853.3.1378_6.peg, 1133853.3.4552_4.peg, O3O_RS07795, WP_000426433.1, 1133853.3.3606.peg, 1133853.3.144.peg, 1133853.3.5281_3.peg, 1133853.3.697_2.peg, 1133853.3.4531.peg